AGORA 1.03 Bacillus firmus DS1: Oxidative phosphorylation
Organism: Bacillus firmus DS1
4 reactions and 10 genes.

1. Inorganic Diphosphatase (PPA), EC 3.6.1.1
   H2O + Diphosphate => H+ + 2 phosphate  (cytosol)
   Genes: g.209412.CDS.1178 or g.209412.CDS.4792

2. cytochrome-c oxidase (2 protons) (CYO1b)
   2 Ferrocytochrome C + 2 H+ + 0.5 O2 => 2 Ferricytochrome c + H2O  (cytosol)
   Genes: g.209412.CDS.942 or g.209412.CDS.1286 or g.209412.CDS.1591 or (g.209412.CDS.5195 or g.209412.CDS.1734)

3. Cytochrome-c reductase (menaquinol 7: 3 protons) (CYOR3)
   2 Ferricytochrome c [cytosol] + H+ [cytosol] + Menaquinol 7 [cytosol] <=> 2 Ferrocytochrome C [cytosol] + 3 H+ [extracellular space] + Menaquinone 7 [cytosol]
   Genes: g.209412.CDS.2004 and g.209412.CDS.2668 and g.209412.CDS.2899

4. cytochrome-c oxidase (H+/e- = 2) (CYOO3), EC 1.9.3.1
   2 Ferrocytochrome C [cytosol] + 6 H+ [cytosol] + 0.5 O2 [cytosol] => 2 Ferricytochrome c [cytosol] + H2O [cytosol] + 4 H+ [extracellular space]
   Genes: g.209412.CDS.942 and g.209412.CDS.1591 and g.209412.CDS.1286 and (g.209412.CDS.1734 or g.209412.CDS.5195)

Genes: g.209412.CDS.942, g.209412.CDS.1286, g.209412.CDS.1591, g.209412.CDS.5195, g.209412.CDS.1734, g.209412.CDS.2004, g.209412.CDS.2668, g.209412.CDS.2899, g.209412.CDS.1178, g.209412.CDS.4792